L-cysteine degradation II in an organism or community that the file does not name
Subsystem of GCA_002925905.1 (dienerlab/2026_strain_course), a genome-scale metabolic model of an organism or community that the file does not name. It holds 7 reactions and 8 genes.

1. L-cystathionine cysteine-lyase (deaminating; 2-oxobutanoate-forming) (rxn00742_c0), EC 4.4.1.1, 4.4.1.28
   H2O + Cystathionine → NH3 + 2-Oxobutyrate + L-Cysteine  (cytosol)
   Genes: PRDB01000001_1_353 or PRDB01000001_1_527 or PRDB01000001_1_818 or PRDB01000003_1_31 or PRDB01000004_1_52 or PRDB01000006_1_88 or PRDB01000010_1_104 or PRDB01000014_1_173

2. L-Cysteine hydrogen-sulfide-lyase (deaminating; pyruvate-forming) (rxn00566_c0), EC 4.4.1.13
   H2O + L-Cysteine → H+ + NH3 + Pyruvate + H2S  (cytosol)
   Genes: PRDB01000001_1_353 or PRDB01000001_1_527 or PRDB01000001_1_818 or PRDB01000003_1_31 or PRDB01000004_1_52 or PRDB01000006_1_88 or PRDB01000010_1_104 or PRDB01000014_1_173
   KEGG R00782; MetaNetX MNXR96994

3. L-Cystine L-Cysteine-lyase (deaminating) (rxn01735_c0), EC 4.4.1.13
   H2O + L-Cystine ⇌ NH3 + Pyruvate + Thiocysteine  (cytosol)
   Genes: PRDB01000001_1_353 or PRDB01000001_1_527 or PRDB01000001_1_818 or PRDB01000003_1_31 or PRDB01000004_1_52 or PRDB01000006_1_88 or PRDB01000010_1_104 or PRDB01000014_1_173
   KEGG R02408; MetaNetX MNXR96943

4. Selenomethionine methanethiol-lyase (deaminating) (rxn03263_c0), EC 4.4.1.1, 4.4.1.28
   H2O + Selenomethionine ⇌ NH3 + 2-Oxobutyrate + Methaneselenol  (cytosol)
   Genes: PRDB01000001_1_353 or PRDB01000001_1_527 or PRDB01000001_1_818 or PRDB01000003_1_31 or PRDB01000004_1_52 or PRDB01000006_1_88 or PRDB01000010_1_104 or PRDB01000014_1_173
   KEGG R04770; MetaNetX MNXR109104

5. Selenocystathionine Lysteine-lyase (deaminating) (rxn03374_c0), EC 4.4.1.1, 4.4.1.28
   H2O + Selenocystathionine ⇌ NH3 + 2-Oxobutyrate + Selenocysteine  (cytosol)
   Genes: PRDB01000001_1_353 or PRDB01000001_1_527 or PRDB01000001_1_818 or PRDB01000003_1_31 or PRDB01000004_1_52 or PRDB01000006_1_88 or PRDB01000010_1_104 or PRDB01000014_1_173
   KEGG R04930; MetaNetX MNXR104315

6. 2-Aminobut-2-enoate aminohydrolase (spontaneous) (rxn14167_c0), EC 4.4.1.1, 4.4.1.28
   H2O + 2-Aminobut-2-enoate → NH3 + 2-Oxobutyrate  (cytosol)
   Genes: PRDB01000001_1_353 or PRDB01000001_1_527 or PRDB01000001_1_818 or PRDB01000003_1_31 or PRDB01000004_1_52 or PRDB01000006_1_88 or PRDB01000010_1_104 or PRDB01000014_1_173
   KEGG R08637; MetaNetX MNXR112157

7. 2-iminopropanoate deaminase (rxn44493_c0), EC 3.5.99.10
   H2O + 2-iminiopropanoate → NH3 + Pyruvate  (cytosol)